Proline Biosynthesis in an organism or community that the file does not name
Subsystem of M_barkeri_iMG746 (ankueken/SCC), a genome-scale metabolic model of an organism or community that the file does not name. It holds 7 reactions and 2 genes.

reaction | equation | compartment | EC | gene rule | PMID
L glutamate 5 semialdehyde dehydratase reversible_k1 | L-Glutamate-5-semialdehyde [cytosol] + Enzyme_GPR_169 => Enzyme_GPR_169_complex | several | - | Empty_grRule_83 | -
L glutamate 5 semialdehyde dehydratase reversible_k1 | Enzyme_GPR_169_complex => L-Glutamate-5-semialdehyde [cytosol] + Enzyme_GPR_169 | several | - | Empty_grRule_83 | -
L glutamate 5 semialdehyde dehydratase reversible_k2 | 1-Pyrroline-5-carboxylate [cytosol] + H2O [cytosol] + H [cytosol] + Enzyme_GPR_169 => Enzyme_GPR_169_complex | several | - | Empty_grRule_83 | -
L glutamate 5 semialdehyde dehydratase reversible_k2 | Enzyme_GPR_169_complex => 1-Pyrroline-5-carboxylate [cytosol] + H2O [cytosol] + H [cytosol] + Enzyme_GPR_169 | several | - | Empty_grRule_83 | -
glutamate 5 semialdehyde dehydrogenase_k1 | L-Glutamate-5-phosphate [cytosol] + H [cytosol] + Nicotinamide-adenine-dinucleotide-reduced [cytosol] + Enzyme_GPR_227 => Enzyme_GPR_227_complex | several | 1.2.1.41 | Mbar_A0482 | -
glutamate 5 semialdehyde dehydrogenase_k1 | Enzyme_GPR_227_complex => L-Glutamate-5-phosphate [cytosol] + H [cytosol] + Nicotinamide-adenine-dinucleotide-reduced [cytosol] + Enzyme_GPR_227 | several | 1.2.1.41 | Mbar_A0482 | -
glutamate 5 semialdehyde dehydrogenase_k2 | Enzyme_GPR_227_complex => L-Glutamate-5-semialdehyde [cytosol] + Nicotinamide-adenine-dinucleotide [cytosol] + Phosphate [cytosol] + Enzyme_GPR_227 | several | 1.2.1.41 | Mbar_A0482 | -

Genes: Empty_grRule_83, Mbar_A0482